# Metabolic pathways - Balearica regulorum gibbericeps (East African grey crowned-crane) (part 5 of 12)
KEGG pathway breg01100
Organism: Balearica regulorum gibbericeps (East African grey crowned-crane) (Eukaryotes > Animals > Birds > other Neoaves)
The steps and any description are KEGG's general ones. This genome's genes are matched to them by orthology.
Only part of this genome's gene assignments is listed here.

## O-glycan biosynthesis, mannose type (core M3) (module M00872, partly present)
Step 10: (GalNAc)1 (GlcA)1 (GlcNAc)1 (Man)1 (Rib-ol)2 (Xyl)1 (P)3 (Ser/Thr)1 <=> (GalNAc)1 (GlcA)1 (GlcNAc)1 (Man)1 (Rib-ol)2 (Xyl)2 (P)3 (Ser/Thr)1. G13096 + UDP-D-xylose <=> G13097 + UDP (R12297, EC 2.4.2.-). Catalysed by glycosyltransferase-like protein LARGE: LARGE2 (104640724).
Step 11: (GalNAc)1 (GlcA)1 (GlcNAc)1 (Man)1 (Rib-ol)2 (Xyl)2 (P)3 (Ser/Thr)1 <=> (GalNAc)1 (GlcA)2 (GlcNAc)1 (Man)1 (Rib-ol)2 (Xyl)2 (P)3 (Ser/Thr)1. G13097 + UDP-D-glucuronate <=> G13098 + UDP (R12298, EC 2.4.1.-). Catalysed by glycosyltransferase-like protein LARGE: LARGE2.

## GPI-anchor biosynthesis, core oligosaccharide (module M00065, partly present)
Step 1: 1-Phosphatidyl-D-myo-inositol <=> (GlcNAc)1 (Ino-P)1. UDP-N-acetyl-D-glucosamine + 1-Phosphatidyl-D-myo-inositol <=> UDP + G00143 (R05916, EC 2.4.1.198). Catalysed by phosphatidylinositol N-acetylglucosaminyltransferase subunit A: PIGA (104640777); phosphatidylinositol N-acetylglucosaminyltransferase subunit H: PIGH (104632699); phosphatidylinositol N-acetylglucosaminyltransferase subunit Q: PIGQ (104643289); phosphatidylinositol N-acetylglucosaminyltransferase subunit P: PIGP (104638448); dolichol phosphate-mannose biosynthesis regulatory protein: DPM2 (104631149); phosphatidylinositol N-acetylglucosaminyltransferase subunit Y: PIGY (104637960).
Step 2: (GlcNAc)1 (Ino-P)1 <=> (GlcN)1 (Ino-P)1. G00143 + H2O <=> G00144 + Acetate (R05917, EC 3.5.1.89). Catalysed by N-acetylglucosaminylphosphatidylinositol deacetylase: PIGL (104643293).
Step 3: (GlcN)1 (Ino-P)1 <=> (GlcN)1 (Ino(acyl)-P)1. Reaction R05918.
Step 4: (GlcN)1 (Ino(acyl)-P)1 <=> (GlcN)1 (Ino(acyl)-P)1 (Man)1. Dolichyl phosphate D-mannose + G00145 <=> Dolichyl phosphate + G00146 (R05919, EC 2.4.1.-). Catalysed by GPI mannosyltransferase 1 subunit X: PIGX (104630635).
Step 5: (GlcN)1 (Ino(acyl)-P)1 (Man)1 <=> (GlcN)1 (Ino(acyl)-P)1 (Man)2. G00146 + Dolichyl phosphate D-mannose <=> G13128 + Dolichyl phosphate (R12350, EC 2.4.1.-). Catalysed by GPI mannosyltransferase 2: PIGV (104637425).
Step 6: (GlcN)1 (Ino(acyl)-P)1 (Man)2 <=> (GlcN)1 (Ino(acyl)-P)1 (Man)2 (EtN)1 (P)1. Reaction R12351.
Step 7: (GlcN)1 (Ino(acyl)-P)1 (Man)2 (EtN)1 (P)1 <=> (GlcN)1 (Ino(acyl)-P)1 (Man)3 (EtN)1 (P)1. Dolichyl phosphate D-mannose + G00148 <=> Dolichyl phosphate + G00149 (R05922, EC 2.4.1.-). Catalysed by GPI mannosyltransferase 3: PIGB (104638048).
Step 8: (GlcN)1 (Ino(acyl)-P)1 (Man)3 (EtN)1 (P)1 <=> (GlcN)1 (Ino(acyl)-P)1 (Man)3 (EtN)2 (P)2. Phosphatidylethanolamine + G00149 <=> 1,2-Diacyl-sn-glycerol + G13044 (R08107, EC 2.7.-.-). Catalysed by GPI ethanolamine phosphate transferase 2/3 subunit F: PIGF (104634259); GPI ethanolamine phosphate transferase 3 subunit O: PIGO (104632185).
Step 9: (GlcN)1 (Ino(acyl)-P)1 (Man)3 (EtN)2 (P)2 <=> (GlcN)1 (Ino(acyl)-P)1 (Man)3 (EtN)3 (P)3. Phosphatidylethanolamine + G13044 <=> 1,2-Diacyl-sn-glycerol + G13152 (R12702, EC 2.7.-.-). Catalysed by GPI ethanolamine phosphate transferase 2/3 subunit F: PIGF; ethanolamine phosphate transferase 2 subunit G: PIGG (104642468).

## Glucuronate pathway (uronate pathway) (module M00014, partly present)
Step 1: UDP-glucose <=> UDP-glucuronate. Reaction R00286 (UGDH), as in step 2 of module M00129.
Step 2: UDP-glucuronate <=> beta-D-Glucuronoside. Reaction R01383 (104631863, UGT2A2, 104637473, 104637474), as in step 3 of module M00129.
Step 3: beta-D-Glucuronoside <=> D-Glucuronate. Reaction R01478 (GUSB, KL), as in step 4 of module M00129.
Step 4: D-Glucuronate <=> L-Gulonate. Reaction R01481 (AKR1A1), as in step 5 of module M00129.
Step 5: L-Gulonate <=> 3-Dehydro-L-gulonate. L-Gulonate + NAD+ <=> 3-Dehydro-L-gulonate + NADH + H+ (R02640, EC 1.1.1.45). Catalysed by L-gulonate 3-dehydrogenase: CRYL1 (104635198).
Step 6: 3-Dehydro-L-gulonate <=> L-Xylulose. Reaction R01905.
Step 7: L-Xylulose <=> Xylitol. Xylitol + NADP+ <=> L-Xylulose + NADPH + H+ (R01904, EC 1.1.1.10). Catalysed by L-xylulose reductase: DCXR (104631150).
Step 8: Xylitol <=> D-Xylulose. Xylitol + NAD+ <=> D-Xylulose + NADH + H+ (R01896, EC 1.1.1.14). Catalysed by L-iditol 2-dehydrogenase: SORD (104642042).
Step 9: D-Xylulose <=> D-Xylulose 5-phosphate. Reaction R01639.

## N-glycan biosynthesis, complex type (module M00075, partly present)
Step 1: (GlcNAc)3 (Man)5 (Asn)1 <=> (GlcNAc)3 (Man)3 (Asn)1. Reaction R05984.
Step 2: (GlcNAc)3 (Man)3 (Asn)1 <=> (GlcNAc)4 (Man)3 (Asn)1. Reaction R05985.
Step 3: (GlcNAc)4 (Man)3 (Asn)1 <=> (GlcNAc)5 (Man)3 (Asn)1. UDP-N-acetyl-D-glucosamine + G00015 <=> UDP + G00019 (R05986, EC 2.4.1.144). Catalysed by beta-1,4-mannosyl-glycoprotein beta-1,4-N-acetylglucosaminyltransferase: MGAT3 (104638685).
Step 4: From the product of step 2: (GlcNAc)4 (Man)3 (Asn)1 <=> (GlcNAc)5 (Man)3 (Asn)1. UDP-N-acetyl-D-glucosamine + G00015 <=> UDP + G00020 (R05987, EC 2.4.1.145). Catalysed by alpha-1,3-mannosylglycoprotein beta-1,4-N-acetylglucosaminyltransferase A/B: MGAT4D (104634991), MGAT4B (104642150), MGAT4A (104643175).
Step 5: (GlcNAc)5 (Man)3 (Asn)1 <=> (GlcNAc)6 (Man)3 (Asn)1. UDP-N-acetyl-D-glucosamine + G00020 <=> UDP + G00021 (R05991, EC 2.4.1.155). Catalysed by alpha-1,3(6)-mannosylglycoprotein beta-1,6-N-acetyl-glucosaminyltransferase: MGAT5 (104638929); mannosyl alpha-1,6-glycoprotein beta-1,6-N-acetyl-glucosaminyltransferase, isozyme B: MGAT5B (104643089).
Step 6: (GlcNAc)6 (Man)3 (Asn)1 <=> (GlcNAc)7 (Man)3 (Asn)1. UDP-N-acetyl-D-glucosamine + G00021 <=> UDP + G00022 (R05992, EC 2.4.1.201). Catalysed by alpha-1,3-mannosylglycoprotein beta-1,4-N-acetylglucosaminyltransferase C: MGAT4C (104636939), 104642667.
Step 7: From the product of step 2: (GlcNAc)4 (Man)3 (Asn)1 <=> Core fucose. GDP-L-fucose + G00015 <=> GDP + Core fucose (R05988, EC 2.4.1.68). Catalysed by glycoprotein 6-alpha-L-fucosyltransferase: FUT8 (104635228).
Step 8: Core fucose <=> (Gal)2 (GlcNAc)4 (LFuc)1 (Man)3 (Asn)1. 2 UDP-D-galactose + Core fucose <=> 2 UDP + G00017 (R05989, EC 2.4.1.38). Catalysed by beta-1,4-galactosyltransferase 1: B4GALT1 (104635241); beta-1,4-galactosyltransferase 2: B4GALT2 (104632177); beta-1,4-galactosyltransferase 3: B4GALT3 (104634612).
Step 9: (Gal)2 (GlcNAc)4 (LFuc)1 (Man)3 (Asn)1 <=> DS 3. 2 CMP-N-acetylneuraminate + G00017 <=> 2 CMP + DS 3 (R05990, EC 2.4.3.1). Catalysed by beta-galactoside alpha-2,6-sialyltransferase (sialyltransferase 1): ST6GAL1 (104629483).

## Tryptophan metabolism, tryptophan => kynurenine => 2-aminomuconate (module M00038, partly present)
Step 1: L-Tryptophan <=> L-Formylkynurenine. L-Tryptophan + Oxygen <=> L-Formylkynurenine (R00678, EC 1.13.11.11, 1.13.11.52). Catalysed by tryptophan 2,3-dioxygenase: TDO2 (104629065); indoleamine 2,3-dioxygenase: 104634789.
Step 2: L-Formylkynurenine <=> L-Kynurenine. Reaction R01959.
Step 3: L-Kynurenine <=> 3-Hydroxy-L-kynurenine. L-Kynurenine + Oxygen + NADPH + H+ <=> 3-Hydroxy-L-kynurenine + NADP+ + H2O (R01960, EC 1.14.13.9). Catalysed by kynurenine 3-monooxygenase: KMO (104632668).
Step 4: 3-Hydroxy-L-kynurenine <=> 3-Hydroxyanthranilate. 3-Hydroxy-L-kynurenine + H2O <=> 3-Hydroxyanthranilate + L-Alanine (R02668, EC 3.7.1.3). Catalysed by kynureninase: KYNU (104642176).
Step 5: 3-Hydroxyanthranilate <=> 2-Amino-3-carboxymuconate semialdehyde. 3-Hydroxyanthranilate + Oxygen <=> 2-Amino-3-carboxymuconate semialdehyde (R02665, EC 1.13.11.6). Catalysed by 3-hydroxyanthranilate 3,4-dioxygenase: HAAO (104642843).
Step 6: 2-Amino-3-carboxymuconate semialdehyde <=> 2-Aminomuconate semialdehyde. 2-Amino-3-carboxymuconate semialdehyde <=> 2-Aminomuconate semialdehyde + CO2 (R04323, EC 4.1.1.45). Catalysed by aminocarboxymuconate-semialdehyde decarboxylase: ACMSD (104644105).
Step 7: 2-Aminomuconate semialdehyde <=> 2-Aminomuconate. 2-Aminomuconate semialdehyde + NAD+ + H2O <=> 2-Aminomuconate + H+ + NADH (R03889, EC 1.2.1.32). Catalysed by aminomuconate-semialdehyde dehydrogenase: ALDH8A1 (104634858).

## Malonate semialdehyde pathway, propanoyl-CoA => acetyl-CoA (module M00013, partly present)
Step 1: Propanoyl-CoA <=> Propenoyl-CoA. Electron-transferring flavoprotein + Propanoyl-CoA <=> Reduced electron-transferring flavoprotein + Propenoyl-CoA (R04432, EC 1.3.8.1). Catalysed by butyryl-CoA dehydrogenase: ACADS. Alternatively: Propanoyl-CoA + Oxygen <=> Propenoyl-CoA + Hydrogen peroxide (R12356, EC 1.3.3.6). Catalysed by acyl-CoA oxidase: ACOX1, ABLIM2.
Step 2: Propenoyl-CoA <=> 3-Hydroxypropionyl-CoA. 3-Hydroxypropionyl-CoA <=> Propenoyl-CoA + H2O (R03045, EC 4.2.1.17). Catalysed by enoyl-CoA hydratase / 3-hydroxyacyl-CoA dehydrogenase / 3,2-trans-enoyl-CoA isomerase: EHHADH; enoyl-CoA hydratase / long-chain 3-hydroxyacyl-CoA dehydrogenase: HADHA.
Step 3: 3-Hydroxypropionyl-CoA <=> 3-Hydroxypropanoate. 3-Hydroxypropanoate + CoA <=> 3-Hydroxypropionyl-CoA + H2O (R03158, EC 3.1.2.4). Catalysed by 3-hydroxyisobutyryl-CoA hydrolase: HIBCH (104640746).
Step 4: 3-Hydroxypropanoate <=> 3-Oxopropanoate. Reaction R01608.
Step 5: 3-Oxopropanoate <=> Acetyl-CoA. 3-Oxopropanoate + CoA + NAD+ <=> Acetyl-CoA + CO2 + NADH + H+ (R00705, EC 1.2.1.18, 1.2.1.27). Catalysed by malonate-semialdehyde dehydrogenase (acetylating) / methylmalonate-semialdehyde dehydrogenase: ALDH6A1 (104638372). Alternatively: 3-Oxopropanoate + CoA + NADP+ <=> Acetyl-CoA + CO2 + NADPH + H+ (R00706, EC 1.2.1.18). Catalysed by malonate-semialdehyde dehydrogenase (acetylating) / methylmalonate-semialdehyde dehydrogenase: ALDH6A1.

## Heme biosynthesis, plants and bacteria, glutamate => heme (module M00121, partly present)
Step 1: L-Glutamate <=> L-Glutamyl-tRNA(Glu). tRNA(Glu) + L-Glutamate + ATP <=> L-Glutamyl-tRNA(Glu) + Diphosphate + AMP (R05578, EC 6.1.1.17). Catalysed by glutamyl-tRNA synthetase: EARS2 (104629464); bifunctional glutamyl/prolyl-tRNA synthetase: EPRS1 (104634160).
Step 2: L-Glutamyl-tRNA(Glu) <=> (S)-4-Amino-5-oxopentanoate. Reaction R04109.
Step 3: (S)-4-Amino-5-oxopentanoate <=> 5-Aminolevulinate. Reaction R02272.
Step 4: 5-Aminolevulinate <=> Porphobilinogen. 2 5-Aminolevulinate <=> Porphobilinogen + 2 H2O (R00036, EC 4.2.1.24). Catalysed by porphobilinogen synthase: ALAD (104638696).
Step 5: Porphobilinogen <=> Hydroxymethylbilane. 4 Porphobilinogen + H2O <=> Hydroxymethylbilane + 4 Ammonia (R00084, EC 2.5.1.61). Catalysed by hydroxymethylbilane synthase: HMBS (104630042).
Step 6: Hydroxymethylbilane <=> Uroporphyrinogen III. Hydroxymethylbilane <=> Uroporphyrinogen III + H2O (R03165, EC 4.2.1.75). Catalysed by uroporphyrinogen-III synthase: UROS (104643194).
Step 7: Uroporphyrinogen III <=> Coproporphyrinogen III. Uroporphyrinogen III <=> Coproporphyrinogen III + 4 CO2 (R03197, EC 4.1.1.37). Catalysed by uroporphyrinogen decarboxylase: UROD (104630224).
Step 8: Coproporphyrinogen III <=> Protoporphyrinogen IX. Reaction R03220 or R06895.
Step 9: Protoporphyrinogen IX <=> Protoporphyrin. Reaction R03222 or R09489 or R12605.
Step 10: Protoporphyrin <=> Heme. Protoporphyrin + Fe2+ <=> Heme + 2 H+ (R00310, EC 4.98.1.1). Catalysed by protoporphyrin/coproporphyrin ferrochelatase: FECH (104630131).

## Heparan sulfate degradation (module M00078, partly present)
Step 1: Heparan sulfate <=> (GlcA)2 (GlcN)1 (GlcNAc)1 (LIdoA)1 (S)4. Heparan sulfate + H2O <=> Heparan sulfate + G13034 (R07811, EC 3.2.1.166, 3.2.1.-). Catalysed by heparanase: HPSE (104633986); heparanase 2: HPSE2 (104637066).
Step 2: (GlcA)2 (GlcN)1 (GlcNAc)1 (LIdoA)1 (S)4 <=> (GlcA)2 (GlcN)1 (GlcNAc)1 (LIdoA)1 (S)3. G13034 + H2O <=> G13035 + Sulfate (R07812, EC 3.1.6.13). Catalysed by iduronate 2-sulfatase: IDS.
Step 3: (GlcA)2 (GlcN)1 (GlcNAc)1 (LIdoA)1 (S)3 <=> (GlcA)2 (GlcN)1 (GlcNAc)1 (S)3. G13035 + H2O <=> G13036 + L-Iduronic acid (R07813, EC 3.2.1.76). Catalysed by L-iduronidase: IDUA.
Step 4: (GlcA)2 (GlcN)1 (GlcNAc)1 (S)3 <=> (GlcA)2 (GlcN)1 (GlcNAc)1 (S)2. Reaction R07814.
Step 5: (GlcA)2 (GlcN)1 (GlcNAc)1 (S)2 <=> (GlcA)2 (GlcNAc)2 (S)2. Acetyl-CoA + G13037 <=> CoA + G13038 (R07815, EC 2.3.1.78). Catalysed by heparan-alpha-glucosaminide N-acetyltransferase: HGSNAT (104634254).
Step 6: (GlcA)2 (GlcNAc)2 (S)2 <=> (GlcA)2 (GlcNAc)1 (S)2. Reaction R07816.
Step 7: (GlcA)2 (GlcNAc)1 (S)2 <=> (GlcA)2 (GlcNAc)1 (S)1. Reaction R07817.
Step 8: (GlcA)2 (GlcNAc)1 (S)1 <=> (GlcA)1 (GlcNAc)1 (S)1. G13040 + H2O <=> G09660 + D-Glucuronate (R07818, EC 3.2.1.31). Catalysed by beta-glucuronidase: GUSB.
Step 9: (GlcA)1 (GlcNAc)1 (S)1 <=> (GlcA)1 (GlcNAc)1. G09660 + H2O <=> G02632 + Sulfate (R07819, EC 3.1.6.14). Catalysed by N-acetylglucosamine-6-sulfatase: GNS.

## NAD biosynthesis, tryptophan => quinolinate => NAD (module M00912, partly present)
Step 1: L-Tryptophan <=> L-Formylkynurenine. Reaction R00678 (TDO2, 104634789), as in step 1 of module M00038.
Step 2: L-Formylkynurenine <=> L-Kynurenine. Reaction R01959.
Step 3: L-Kynurenine <=> 3-Hydroxy-L-kynurenine. Reaction R01960 (KMO), as in step 3 of module M00038.
Step 4: 3-Hydroxy-L-kynurenine <=> 3-Hydroxyanthranilate. Reaction R02668 (KYNU), as in step 4 of module M00038.
Step 5: 3-Hydroxyanthranilate <=> 2-Amino-3-carboxymuconate semialdehyde. Reaction R02665 (HAAO), as in step 5 of module M00038.
Step 6: 2-Amino-3-carboxymuconate semialdehyde <=> Quinolinate. Quinolinate + H2O <=> 2-Amino-3-carboxymuconate semialdehyde (R04293). Non-enzymatic.
Step 7: Quinolinate <=> Nicotinate D-ribonucleotide. Reaction R03348.
Step 8: Nicotinate D-ribonucleotide <=> Deamino-NAD+. ATP + Nicotinate D-ribonucleotide <=> Diphosphate + Deamino-NAD+ (R03005, EC 2.7.7.1, 2.7.7.18). Catalysed by nicotinamide mononucleotide adenylyltransferase: NMNAT1 (104629485), NMNAT3 (104632397), NMNAT2 (104641469).
Step 9: Deamino-NAD+ <=> NAD+. ATP + Deamino-NAD+ + L-Glutamine + H2O <=> AMP + Diphosphate + NAD+ + L-Glutamate (R00257, EC 6.3.5.1). Catalysed by NAD+ synthase (glutamine-hydrolysing): NADSYN1 (104640099).

## O-glycan biosynthesis, mucin type core (module M00056, partly present)
Step 1: [Protein]-L-serine + UDP-N-acetyl-D-galactosamine <=> Tn antigen. UDP-N-acetyl-D-galactosamine + [Protein]-L-serine <=> UDP + Tn antigen (R05907, EC 2.4.1.41). Catalysed by polypeptide N-acetylgalactosaminyltransferase: GALNT3 (104630117), GALNT4 (104631528), GALNT15 (104632300), GALNT16 (104633719), GALNT7 (104634155), GALNT10 (104636168), GALNT14 (104636913), GALNT12 (104637447), GALNT17 (104637590), GALNT2 (104638928), GALNT1 (104640709), GALNT13 (104642539), GALNT8 (104643040), GALNT11 (104643054).
Step 2: Tn antigen <=> Thomsen-Friedenreich antigen. UDP-D-galactose + Tn antigen <=> UDP + Thomsen-Friedenreich antigen (R05908, EC 2.4.1.122). Catalysed by glycoprotein-N-acetylgalactosamine 3-beta-galactosyltransferase: C1GALT1 (104632526); C1GALT1-specific chaperone 1: 104629082, C1GALT1C1 (104630367).
Step 3: Thomsen-Friedenreich antigen <=> (Gal)1 (GalNAc)1 (GlcNAc)1 (Ser/Thr)1. UDP-N-acetyl-D-glucosamine + Thomsen-Friedenreich antigen <=> UDP + G00025 (R05912, EC 2.4.1.102). Catalysed by beta-1,3-galactosyl-O-glycosyl-glycoprotein beta-1,6-N-acetylglucosaminyltransferase: GCNT1 (104636364); N-acetylglucosaminyltransferase 3, mucin type: GCNT3 (104643962); beta-1,6-N-acetylglucosaminyltransferase 4: GCNT4 (104632877).
Step 4: From the product of step 1: Tn antigen <=> (GalNAc)1 (GlcNAc)1 (Ser/Thr)1. Reaction R05909.
Step 5: (GalNAc)1 (GlcNAc)1 (Ser/Thr)1 <=> (GalNAc)1 (GlcNAc)2 (Ser/Thr)1. UDP-N-acetyl-D-glucosamine + G00028 <=> UDP + G00029 (R05915, EC 2.4.1.148). Catalysed by N-acetylglucosaminyltransferase 3, mucin type: GCNT3.
Step 6: From the product of step 1: Tn antigen <=> (GalNAc)1 (GlcNAc)1 (Ser/Thr)1. UDP-N-acetyl-D-glucosamine + Tn antigen <=> UDP + G00031 (R05910, EC 2.4.1.102). Catalysed by beta-1,3-galactosyl-O-glycosyl-glycoprotein beta-1,6-N-acetylglucosaminyltransferase: GCNT1.

## C5 isoprenoid biosynthesis, mevalonate pathway (module M00095, partly present)
Step 1: Acetyl-CoA <=> Acetoacetyl-CoA. Reaction R00238 (ACAT2, ACAT1, ACAA2, HADHB, ACAA1), as in step 28 of module M00087.
Step 2: Acetoacetyl-CoA + Acetyl-CoA <=> (S)-3-Hydroxy-3-methylglutaryl-CoA. (S)-3-Hydroxy-3-methylglutaryl-CoA + CoA <=> Acetyl-CoA + H2O + Acetoacetyl-CoA (R01978, EC 2.3.3.10). Catalysed by hydroxymethylglutaryl-CoA synthase: HMGCS1 (104630086).
Step 3: (S)-3-Hydroxy-3-methylglutaryl-CoA <=> (R)-Mevalonate. (R)-Mevalonate + CoA + 2 NADP+ <=> (S)-3-Hydroxy-3-methylglutaryl-CoA + 2 NADPH + 2 H+ (R02082, EC 1.1.1.34). Catalysed by hydroxymethylglutaryl-CoA reductase (NADPH): HMGCR (104636134).
Step 4: (R)-Mevalonate <=> (R)-5-Phosphomevalonate. ATP + (R)-Mevalonate <=> ADP + (R)-5-Phosphomevalonate (R02245, EC 2.7.1.36). Catalysed by mevalonate kinase: MVK (104630383).
Step 5: (R)-5-Phosphomevalonate <=> (R)-5-Diphosphomevalonate. Reaction R03245.
Step 6: (R)-5-Diphosphomevalonate <=> Isopentenyl diphosphate. Reaction R01121.
Step 7: Isopentenyl diphosphate <=> Dimethylallyl diphosphate (R01123, EC 5.3.3.2). Catalysed by isopentenyl-diphosphate Delta-isomerase: IDI1 (104630889).

## Pyrimidine degradation, uracil => beta-alanine, thymine => 3-aminoisobutanoate (module M00046, partly present)
Step 1: Uracil <=> 5,6-Dihydrouracil. Reaction R00978 or R00977.
Step 2: 5,6-Dihydrouracil <=> 3-Ureidopropionate. 5,6-Dihydrouracil + H2O <=> 3-Ureidopropionate (R02269, EC 3.5.2.2). Catalysed by dihydropyrimidinase: 104630796.
Step 3: 3-Ureidopropionate <=> beta-Alanine. 3-Ureidopropionate + H2O <=> beta-Alanine + CO2 + Ammonia (R00905, EC 3.5.1.6). Catalysed by beta-ureidopropionase: UPB1 (104630039).
Step 4: New starting compound: Thymine <=> (R)-5,6-Dihydrothymine. Reaction R01415 or R11026.
Step 5: (R)-5,6-Dihydrothymine <=> (R)-3-Ureidoisobutyrate. (R)-5,6-Dihydrothymine + H2O <=> (R)-3-Ureidoisobutyrate (R03055, EC 3.5.2.2). Catalysed by dihydropyrimidinase: 104630796.
Step 6: (R)-3-Ureidoisobutyrate <=> (R)-3-Amino-2-methylpropanoate. (R)-3-Ureidoisobutyrate + H2O <=> (R)-3-Amino-2-methylpropanoate + CO2 + Ammonia (R04666, EC 3.5.1.6). Catalysed by beta-ureidopropionase: UPB1.

## Guanine ribonucleotide biosynthesis, IMP => GDP,GTP (module M00050, partly present)
Step 1: IMP <=> Xanthosine 5'-phosphate. IMP + NAD+ + H2O <=> Xanthosine 5'-phosphate + NADH + H+ (R01130, EC 1.1.1.205). Catalysed by IMP dehydrogenase: IMPDH2 (104639786).
Step 2: Xanthosine 5'-phosphate <=> GMP. ATP + Xanthosine 5'-phosphate + Ammonia <=> AMP + Diphosphate + GMP (R01230, EC 6.3.5.2). Catalysed by GMP synthase (glutamine-hydrolysing): GMPS (104632835). Alternatively: ATP + Xanthosine 5'-phosphate + L-Glutamine + H2O <=> AMP + Diphosphate + GMP + L-Glutamate (R01231, EC 6.3.5.2). Catalysed by GMP synthase (glutamine-hydrolysing): GMPS.
Step 3: GMP <=> GDP. Reaction R00332.
Step 4: GDP <=> GTP. ATP + GDP <=> ADP + GTP (R00330, EC 2.7.4.6). Catalysed by nucleoside-diphosphate kinase: 104629446, NME3, NME7, 104630957, NME6.

## Catecholamine biosynthesis, tyrosine => dopamine => noradrenaline => adrenaline (module M00042, partly present)
Step 1: L-Tyrosine <=> 3,4-Dihydroxy-L-phenylalanine. L-Tyrosine + Oxygen <=> 3,4-Dihydroxy-L-phenylalanine + H2O (R00731, EC 1.14.18.1). Catalysed by tyrosinase: TYR (104632917). Alternatively: Tetrahydrobiopterin + L-Tyrosine + Oxygen <=> 3,4-Dihydroxy-L-phenylalanine + Dihydrobiopterin + H2O (R01815, EC 1.14.16.2). Catalysed by tyrosine 3-monooxygenase: TH (104639472), 104642948.
Step 2: 3,4-Dihydroxy-L-phenylalanine <=> Dopamine. 3,4-Dihydroxy-L-phenylalanine <=> Dopamine + CO2 (R02080, EC 4.1.1.28). Catalysed by aromatic-L-amino-acid/L-tryptophan decarboxylase: DDC (104637136).
Step 3: Dopamine <=> L-Noradrenaline. Dopamine + 2 Ascorbate + Oxygen <=> L-Noradrenaline + 2 Monodehydroascorbate + H2O (R02535, EC 1.14.17.1). Catalysed by dopamine beta-monooxygenase: DBH (104638501).
Step 4: L-Noradrenaline <=> L-Adrenaline. Reaction R02533.

## CMP-Neu5Ac/Neu5Gc biosynthesis, animals, UDP-GlcNAc => CMP-Neu5Ac => CMP-Neu5Gc (module M00955, partly present)
Step 1: UDP-N-acetyl-alpha-D-glucosamine <=> N-Acetyl-D-mannosamine. UDP-N-acetyl-alpha-D-glucosamine + H2O <=> N-Acetyl-D-mannosamine + UDP (R00414, EC 3.2.1.183). Catalysed by bifunctional UDP-N-acetylglucosamine 2-epimerase / N-acetylmannosamine kinase: GNE (104629109).
Step 2: N-Acetyl-D-mannosamine <=> N-Acetyl-D-mannosamine 6-phosphate. ATP + N-Acetyl-D-mannosamine <=> ADP + N-Acetyl-D-mannosamine 6-phosphate (R02705, EC 2.7.1.60). Catalysed by bifunctional UDP-N-acetylglucosamine 2-epimerase / N-acetylmannosamine kinase: GNE.
Step 3: N-Acetyl-D-mannosamine 6-phosphate <=> N-Acetylneuraminate 9-phosphate. Reaction R04435.
Step 4: N-Acetylneuraminate 9-phosphate <=> N-Acetylneuraminate. N-Acetylneuraminate 9-phosphate + H2O <=> N-Acetylneuraminate + Orthophosphate (R01805, EC 3.1.3.29). Catalysed by N-acylneuraminate-9-phosphatase: NANP (104640064).
Step 5: N-Acetylneuraminate <=> CMP-N-acetylneuraminate. CTP + N-Acetylneuraminate <=> Diphosphate + CMP-N-acetylneuraminate (R01117, EC 2.7.7.43). Catalysed by N-acylneuraminate/3-deoxy-D-glycero-D-galacto-nononate cytidylyltransferase: CMAS (104635581).
Step 6: CMP-N-acetylneuraminate <=> CMP-N-glycoloylneuraminate. Reaction R01115.

## Urea cycle (module M00029, partly present)
Step 1: Ammonia <=> Carbamoyl phosphate. 2 ATP + Ammonia + CO2 + H2O <=> 2 ADP + Orthophosphate + Carbamoyl phosphate (R00149, EC 6.3.4.16). Catalysed by carbamoyl-phosphate synthase (ammonia): CPS1 (104643520).
Step 2: Carbamoyl phosphate + L-Ornithine <=> L-Citrulline. Carbamoyl phosphate + L-Ornithine <=> Orthophosphate + L-Citrulline (R01398, EC 2.1.3.3). Catalysed by ornithine carbamoyltransferase: OTC (104634747).
Step 3: L-Citrulline + L-Aspartate <=> N-(L-Arginino)succinate. Reaction R01954.
Step 4: N-(L-Arginino)succinate <=> L-Arginine + Fumarate. Reaction R01086.
Step 5: L-Arginine <=> L-Ornithine + Urea. Reaction R00551 (ARG2), as in step 1 of module M00134.

## Inositol phosphate metabolism, Ins(1,3,4,5)P4 => Ins(1,3,4)P3 => myo-inositol (module M00131, partly present)
Step 1: 1D-myo-Inositol 1,3,4,5-tetrakisphosphate <=> 1D-myo-Inositol 1,3,4-trisphosphate. 1D-myo-Inositol 1,3,4,5-tetrakisphosphate + H2O <=> 1D-myo-Inositol 1,3,4-trisphosphate + Orthophosphate (R03430, EC 3.1.3.56). Catalysed by inositol polyphosphate 5-phosphatase INPP5J/K: INPP5K (104633524), INPP5J (104643905).
Step 2: 1D-myo-Inositol 1,3,4-trisphosphate <=> D-myo-Inositol 3,4-bisphosphate. Reaction R03427.
Step 3: D-myo-Inositol 3,4-bisphosphate <=> 1D-myo-Inositol 3-phosphate. D-myo-Inositol 3,4-bisphosphate + H2O <=> 1D-myo-Inositol 3-phosphate + Orthophosphate (R04372, EC 3.1.3.66). Catalysed by inositol polyphosphate-4-phosphatase: INPP4B (104640677), INPP4A (104644065).
Step 4: 1D-myo-Inositol 3-phosphate <=> myo-Inositol. 1D-myo-Inositol 3-phosphate + H2O <=> myo-Inositol + Orthophosphate (R01187, EC 3.1.3.25). Catalysed by myo-inositol-1(or 4)-monophosphatase: IMPA1 (104633327), IMPA2 (104640221).

## Glycosaminoglycan biosynthesis, linkage tetrasaccharide (module M00057, partly present)
Step 1: [Protein]-L-serine <=> (Xyl)1 (Ser)1. UDP-D-xylose + [Protein]-L-serine <=> UDP + G00154 (R05925, EC 2.4.2.26). Catalysed by protein xylosyltransferase: XYLT1 (104642735), XYLT2 (104642931).
Step 2: (Xyl)1 (Ser)1 <=> (Gal)1 (Xyl)1 (Ser)1. UDP-D-galactose + G00154 <=> UDP + G00155 (R05926, EC 2.4.1.133). Catalysed by xylosylprotein 4-beta-galactosyltransferase: B4GALT7 (104641258).
Step 3: (Gal)1 (Xyl)1 (Ser)1 <=> (Gal)2 (Xyl)1 (Ser)1. UDP-D-galactose + G00155 <=> UDP + G00156 (R05927, EC 2.4.1.134). Catalysed by galactosylxylosylprotein 3-beta-galactosyltransferase: B3GALT6 (104642472).
Step 4: (Gal)2 (Xyl)1 (Ser)1 <=> (Gal)2 (GlcA)1 (Xyl)1 (Ser)1. Reaction R05928.

## Melatonin biosynthesis, animals, tryptophan => serotonin => melatonin (module M00037, partly present)
Step 1: L-Tryptophan <=> 5-Hydroxy-L-tryptophan. Tetrahydrobiopterin + L-Tryptophan + Oxygen <=> 5-Hydroxy-L-tryptophan + Dihydrobiopterin + H2O (R01814, EC 1.14.16.4). Catalysed by tryptophan 5-monooxygenase: TPH1 (104629753), TPH2 (104638963).
Step 2: 5-Hydroxy-L-tryptophan <=> Serotonin. 5-Hydroxy-L-tryptophan <=> Serotonin + CO2 (R02701, EC 4.1.1.28). Catalysed by aromatic-L-amino-acid/L-tryptophan decarboxylase: DDC.
Step 3: Serotonin <=> N-Acetylserotonin. Reaction R02911.
Step 4: N-Acetylserotonin <=> Melatonin. S-Adenosyl-L-methionine + N-Acetylserotonin <=> S-Adenosyl-L-homocysteine + Melatonin (R03130, EC 2.1.1.4). Catalysed by acetylserotonin O-methyltransferase: ASMT (104635287).

## Propanoyl-CoA metabolism, propanoyl-CoA => succinyl-CoA (module M00741, partly present)
Step 1: Propanoyl-CoA <=> (S)-Methylmalonyl-CoA. ATP + Propanoyl-CoA + HCO3- <=> ADP + Orthophosphate + (S)-Methylmalonyl-CoA (R01859, EC 6.4.1.3). Catalysed by propionyl-CoA carboxylase beta subunit: PCCB (104638808).
Step 2: (S)-Methylmalonyl-CoA <=> (R)-Methylmalonyl-CoA. (R)-Methylmalonyl-CoA <=> (S)-Methylmalonyl-CoA (R02765, EC 5.1.99.1). Catalysed by methylmalonyl-CoA/ethylmalonyl-CoA epimerase: MCEE (104631520).
Step 3: (R)-Methylmalonyl-CoA <=> Succinyl-CoA (R00833, EC 5.4.99.2). Catalysed by methylmalonyl-CoA mutase: MMUT (104642767).

## Glycine cleavage system (module M00621, partly present)
Step 1: Glycine + Lipoylprotein <=> [Protein]-S8-aminomethyldihydrolipoyllysine + CO2 (R03425, EC 1.4.4.2). Catalysed by glycine cleavage system P protein (glycine dehydrogenase): GLDC (104639522).
Step 2: [Protein]-S8-aminomethyldihydrolipoyllysine + Tetrahydrofolate <=> Dihydrolipoylprotein + 5,10-Methylenetetrahydrofolate + Ammonia. Reaction R04125.
Step 3: Dihydrolipoylprotein <=> Lipoylprotein. Dihydrolipoylprotein + NAD+ <=> Lipoylprotein + NADH + H+ (R03815, EC 1.8.1.4). Catalysed by dihydrolipoyl dehydrogenase: DLD.
Step 4: From the substrate of step 2: Glycine + Tetrahydrofolate <=> Ammonia + 5,10-Methylenetetrahydrofolate. Glycine + Tetrahydrofolate + NAD+ <=> 5,10-Methylenetetrahydrofolate + Ammonia + CO2 + NADH + H+ (R01221, EC 1.4.1.27). Catalysed by glycine cleavage system P protein (glycine dehydrogenase): GLDC; dihydrolipoyl dehydrogenase: DLD; glycine cleavage system H protein: GCSH (104634510).

## Lipoic acid biosynthesis, plants and bacteria, octanoyl-ACP => dihydrolipoyl-E2/H (module M00881, partly present)
Step 1: Octanoyl-[acp] <=> [Lipoyl-carrier protein E2]-N6-octanoyl-L-lysine. Octanoyl-[acp] + Lipoyl-carrier protein E2 <=> [Lipoyl-carrier protein E2]-N6-octanoyl-L-lysine + Acyl-carrier protein (R12427, EC 2.3.1.181). Catalysed by lipoyltransferase 1: LIPT1 (104631579).
Step 2: [Lipoyl-carrier protein E2]-N6-octanoyl-L-lysine <=> Enzyme N6-(dihydrolipoyl)lysine. [Lipoyl-carrier protein E2]-N6-octanoyl-L-lysine + [Fe-S] cluster scaffold protein carrying a [4Fe-4S]2+ cluster + 2 S-Adenosyl-L-methionine + 2 Reduced [2Fe-2S] ferredoxin + 8 H+ <=> Enzyme N6-(dihydrolipoyl)lysine + [Fe-S] cluster scaffold protein + 2 Hydrogen sulfide + 4 Fe2+ + 2 L-Methionine + 2 5'-Deoxyadenosine + 2 Oxidized [2Fe-2S] ferredoxin (R12423, EC 2.8.1.8). Catalysed by lipoyl synthase: LIAS (104629729).
Step 3: From the substrate of step 1: Octanoyl-[acp] <=> [Glycine cleavage system H]-N6-octanoyl-L-lysine. Reaction R12428.
Step 4: [Glycine cleavage system H]-N6-octanoyl-L-lysine <=> Dihydrolipoylprotein. [Glycine cleavage system H]-N6-octanoyl-L-lysine + [Fe-S] cluster scaffold protein carrying a [4Fe-4S]2+ cluster + 2 S-Adenosyl-L-methionine + 2 Reduced [2Fe-2S] ferredoxin + 8 H+ <=> Dihydrolipoylprotein + [Fe-S] cluster scaffold protein + 2 Hydrogen sulfide + 4 Fe2+ + 2 L-Methionine + 2 5'-Deoxyadenosine + 2 Oxidized [2Fe-2S] ferredoxin (R12424, EC 2.8.1.8). Catalysed by lipoyl synthase: LIAS.

## GPI-anchor remodeling (module M00983, partly present)
Step 1: C22970 <=> C22971. C22970 + H2O <=> C22971 + Hexadecanoic acid (R13398, EC 3.-.-.-). Catalysed by GPI inositol-deacylase: PGAP1 (104635596).
Step 2: C22971 <=> C22963. C22971 + H2O <=> C22963 + Ethanolamine phosphate (R13399, EC 3.1.-.-). Catalysed by ethanolamine phosphate phosphodiesterase: MPPE1 (104640702).
Step 3: C22963 <=> C22964. Reaction R13394.
Step 4: C22964 <=> C22965. C22964 + Stearoyl-CoA <=> C22965 + CoA (R13396, EC 2.3.1.-). Catalysed by post-GPI attachment to proteins factor 2: PGAP2 (104640818).

## C21-Steroid hormone biosynthesis, progesterone => cortisol/cortisone (module M00109, partly present)
Step 1: Progesterone <=> 17alpha-Hydroxyprogesterone. Progesterone + [Reduced NADPH---hemoprotein reductase] + Oxygen <=> 17alpha-Hydroxyprogesterone + [Oxidized NADPH---hemoprotein reductase] + H2O (R02211, EC 1.14.14.19). Catalysed by steroid 17alpha-monooxygenase / 17alpha-hydroxyprogesterone deacetylase: CYP17A1.
Step 2: 17alpha-Hydroxyprogesterone <=> 11-Deoxycortisol. Reaction R03326.
Step 3: 11-Deoxycortisol <=> Cortisol. Reaction R02843.
Step 4: Cortisol <=> Cortisone. Cortisol + NADP+ <=> Cortisone + NADPH + H+ (R02836, EC 1.1.1.146). Catalysed by corticosteroid 11-beta-dehydrogenase isozyme 1: HSD11B1L (104630619), 104639109, 104643842.
